Inositol phosphate metabolism in Parabacteroides distasonis (strain ATCC 8503 / DSM 20701 / NCTC 11152)
Subsystem of Path2Models BMID000000140276, a genome-scale metabolic model of Parabacteroides distasonis (strain ATCC 8503 / DSM 20701 / NCTC 11152). It holds 5 reactions and 4 genes.
The model assigns no subsystems; reactions are grouped by the KEGG pathway of their KEGG reaction, so a group may be only a fragment of its pathway. Arrows are two-way because the pipeline did not curate directions.

- glycerone phosphate <-> D-glyceraldehyde 3-phosphate in the intracellular. D-glyceraldehyde-3-phosphate aldose-ketose-isomerase (EC 5.3.1.1), encoded by BDI_2695 or MetaCyc_GCNH_2689_MONOMER. KEGG R01015.
- H2O + 1D-myo-inositol 4-phosphate(2-) <-> myo-inositol + phosphate in the intracellular. 1D-myo-Inositol 4-phosphate phosphohydrolase (EC 3.1.3.25), encoded by BDI_2667. KEGG R01186.
- H2O + 1D-myo-inositol 3-phosphate(2-) <-> myo-inositol + phosphate in the intracellular. 1D-myo-Inositol 3-phosphate phosphohydrolase (EC 3.1.3.25), encoded by BDI_2667 or MetaCyc_GCNH_2661_MONOMER. KEGG R01187.
- H2O + 1D-myo-inositol 1-phosphate(2-) <-> myo-inositol + phosphate in the intracellular. 1D-myo-Inositol 1-phosphate phosphohydrolase (EC 3.1.3.25), encoded by BDI_2667. KEGG R01185.
- beta-D-glucose 6-phosphate(2-) <-> 1D-myo-inositol 3-phosphate(2-) in the intracellular. 1D-myo-inositol-3-phosphate lyase (isomerizing) (EC 5.5.1.4), no gene assigned. KEGG R07324.